Aminoacyl-tRNA biosynthesis in Gardnerella vaginalis
Subsystem of 2702.269 (emmamglass/Gardnerella_Pangenome), a genome-scale metabolic model of Gardnerella vaginalis. It holds 19 reactions and 23 genes.
The model file names no subsystems; reactions are grouped by the subsystem or pathway that their identifiers have in BiGG, VMH, KEGG or MetaCyc, so a group may be only a fragment of its pathway.
Identifiers like gvg:HMPREF0421_20832 are KEGG genes, often of other species, which seem to stand in for this genome's matching genes.

1. Aspartyl-tRNA synthetase, EC 6.1.1.12, 6.1.1.23
   tRNA(Asp) + ATP + L-Aspartate <-> L-Aspartyl-tRNA(Asp) + PPi + AMP + H+  (cytosol)
   Genes: gvg:HMPREF0421_20832

2. L-Tyrosine:tRNA(Tyr) ligase (AMP-forming), EC 6.1.1.1
   L-Tyrosine + tRNA(Tyr) + ATP <-> L-Tyrosyl-tRNA(Tyr) + PPi + AMP + H+  (cytosol)
   Genes: gvg:HMPREF0421_20590

3. L-Phenylalanine:tRNA(Ala) ligase (AMP-forming), EC 6.1.1.20
   L-Phenylalanine + tRNA(Phe) + ATP <-> L-Phenylalanyl-tRNA(Phe) + PPi + AMP + H+  (cytosol)
   Genes: gvh:HMPREF9231_0965 or gvg:HMPREF0421_20584

4. L-Methionine:tRNAMet ligase (AMP-forming), EC 6.1.1.10
   L-Methionine + tRNA(Met) + ATP <-> L-Methionyl-tRNA + PPi + AMP + H+  (cytosol)
   Genes: gvg:HMPREF0421_20283

5. Glycine:tRNA(Gly) ligase (AMP-forming), EC 6.1.1.14
   tRNA(Gly) + ATP + Glycine <-> Glycyl-tRNA(Gly) + PPi + AMP + H+  (cytosol)
   Genes: gvg:HMPREF0421_20511

6. Alanine---Trna Ligase, EC 6.1.1.7
   ATP + L-Alanine + tRNA(Ala) <-> PPi + AMP + H+ + L-Alanyl-tRNA  (cytosol)
   Genes: gvg:HMPREF0421_21093

7. L-Serine:tRNA(Ser) ligase (AMP-forming), EC 6.1.1.11
   tRNA(Ser) + ATP + L-Serine <-> L-Seryl-tRNA(Ser) + PPi + AMP + 2 H+  (cytosol)
   Genes: gvg:HMPREF0421_20415

8. Isoleucyl-tRNA synthetase, EC 6.1.1.5
   L-Isoleucine + tRNA(Ile) + ATP <-> L-Isoleucyl-tRNA(Ile) + PPi + AMP + H+  (cytosol)
   Genes: gvg:HMPREF0421_20485

9. Arginyl-tRNA synthetase, EC 6.1.1.19
   L-Arginine + tRNA(Arg) + ATP <-> L-Arginyl-tRNA + PPi + AMP + H+  (cytosol)
   Genes: gvg:HMPREF0421_21318

10. L-Cysteine:tRNA(Cys) ligase (AMP-forming), EC 6.1.1.16
   tRNA(Cys) + ATP + L-Cysteine <-> L-Cysteinyl-tRNA(Cys) + PPi + AMP + H+  (cytosol)
   Genes: gvg:HMPREF0421_21138

11. L-Lysine:tRNALys ligase (AMP-forming), EC 6.1.1.6
   tRNA(Lys) + ATP + L-Lysine <-> L-Lysyl-tRNA + PPi + AMP  (cytosol)
   Genes: mul:MUL_1626 or gvg:HMPREF0421_20537

12. L-Valine:tRNAVal ligase (AMP-forming), EC 6.1.1.9
   tRNA(Val) + ATP + L-Valine <-> L-Valyl-tRNA(Val) + PPi + AMP + H+  (cytosol)
   Genes: gvg:HMPREF0421_21319

13. L-Leucine:tRNA(Leu) ligase (AMP-forming), EC 6.1.1.4
   tRNA(Leu) + ATP + L-Leucine <-> L-Leucyl-tRNA + PPi + AMP + H+  (cytosol)
   Genes: gvg:HMPREF0421_20733

14. L-Threonine:tRNA(Thr) ligase (AMP-forming), EC 6.1.1.3
   tRNA(Thr) + ATP + L-Threonine <-> L-Threonyl-tRNA(Thr) + PPi + AMP + 2 H+  (cytosol)
   Genes: gvg:HMPREF0421_20690

15. L-Proline:tRNA(Pro) ligase (AMP-forming), EC 6.1.1.15
   tRNA(Pro) + ATP + L-Proline <-> L-Prolyl-tRNA(Pro) + PPi + AMP + 2 H+  (cytosol)
   Genes: gvh:HMPREF9231_0633

16. L-Tryptophan -tRNA(Trp) ligase (AMP-forming), EC 6.1.1.2
   L-Tryptophan + tRNA(Trp) + ATP <-> L-Tryptophanyl-tRNA(Trp) + PPi + AMP + H+  (cytosol)
   Genes: gvg:HMPREF0421_20153

17. Histidyl-tRNA synthetase, EC 6.1.1.21
   L-Histidine + tRNA(His) + ATP <-> L-Histidyl-tRNA(His) + PPi + AMP + H+  (cytosol)
   Genes: gvg:HMPREF0421_20833

18. Glu-Trna(Gln):L-Glutamine Amido-Ligase(Adp-Forming), EC 6.3.5.7
   L-Glutamine + Glu-tRNA(Gln) + H2O + ATP <-> ADP + L-Glutamate + H+ + Gln-tRNA(Gln) + Phosphate  (cytosol)
   Genes: nac:AQV86_03005 or gvg:HMPREF0421_20065 or gvg:HMPREF0421_20064 or gvg:HMPREF0421_20063

19. Asp-tRNA(Asn):L-glutamine amido-ligase (ADP-forming), EC 6.3.5.6
   Asn-tRNA(Asn) + ADP + Phosphate + L-Glutamate + 2 H+ <-> Asp-tRNA(Asn) + H2O + ATP + L-Glutamine  (cytosol)
   Genes: nac:AQV86_03005 or gvg:HMPREF0421_20065 or gvg:HMPREF0421_20064 or gvg:HMPREF0421_20063

Genes: nac:AQV86_03005, gvg:HMPREF0421_20065, gvg:HMPREF0421_20064, gvg:HMPREF0421_20063, gvg:HMPREF0421_20832, gvg:HMPREF0421_20590, gvh:HMPREF9231_0965, gvg:HMPREF0421_20584, gvg:HMPREF0421_20283, gvg:HMPREF0421_20511, gvg:HMPREF0421_21093, gvg:HMPREF0421_20415, gvg:HMPREF0421_20485, gvg:HMPREF0421_21318, gvg:HMPREF0421_21138, mul:MUL_1626, gvg:HMPREF0421_20537, gvg:HMPREF0421_21319, gvg:HMPREF0421_20733, gvg:HMPREF0421_20690, gvh:HMPREF9231_0633, gvg:HMPREF0421_20153, gvg:HMPREF0421_20833